AGORA 1.03 Clostridium symbiosum WAL-14673: genome-scale metabolic model of Clostridium symbiosum WAL-14673
AGORA reconstructs the metabolism of human gut microbes semi-automatically (Magnusdottir et al. 2017, PMID 27893703).

The model has 1178 reactions, 1078 metabolites and 935 genes. Metabolites by compartment: cytosol 945, extracellular space 133.

Subsystems (reactions, genes):
- Transport, extracellular: 145, 195
- Exchange/demand reaction: 140, 122
- Glycerophospholipid metabolism: 127, 20
- Fatty acid synthesis: 110, 18
- Nucleotide interconversion: 64, 40
- Cell wall biosynthesis: 36, 26
- Vitamin B12 metabolism: 31, 17
- Glycolysis/gluconeogenesis: 25, 35
- Valine, leucine, and isoleucine metabolism: 24, 23
- Butanoate metabolism: 21, 7
- Arginine and proline metabolism: 21, 31
- Pentose phosphate pathway: 21, 47
- Pyruvate metabolism: 19, 30
- Peptide metabolism: 18, 7
- Glycine, serine, alanine, and threonine metabolism: 17, 33
- NAD metabolism: 17, 11
- Folate metabolism: 15, 16
- Pyrimidine synthesis: 15, 20
- Phenylalanine metabolism: 15, 22
- Pyrimidine catabolism: 14, 7
- Purine catabolism: 13, 10
- Tryptophan metabolism: 13, 16
- Terpenoid backbone biosynthesis: 13, 11
- Aminosugar metabolism: 12, 16
- Methionine and cysteine metabolism: 12, 13
- Vitamin B2 metabolism: 12, 12
- Purine synthesis: 11, 10
- Glyoxylate and dicarboxylate metabolism: 11, 9
- Alanine and aspartate metabolism: 10, 20
- Histidine metabolism: 10, 17
- Lysine metabolism: 9, 15
- Glutamate metabolism: 9, 12
- Fatty acid oxidation: 9, 6
- Vitamin B6 metabolism: 8, 7
- CoA synthesis: 8, 6
- Starch and sucrose metabolism: 8, 5
- Urea cycle: 7, 6
- Thiamine metabolism: 7, 10
- Reactions with no subsystem: 7, 8
- Citric acid cycle: 7, 13
- Pentose and glucuronate interconversions: 6, 10
- Tyrosine metabolism: 6, 8
- Bile acid metabolism: 5, 2
- Biotin metabolism: 5, 6
- Heme synthesis: 5, 3
- Galactose metabolism: 5, 12
- Glutathione metabolism: 4, 13
- Nucleotide salvage pathway: 4, 4
- Fructose and mannose metabolism: 4, 5
- Lipopolysaccharide biosynthesis: 4, 5
- Propanoate metabolism: 4, 6
- Inositol phosphate metabolism: 3, 4
- Ubiquinone and other terpenoid-quinone biosynthesis: 3, 3
- Cholesterol metabolism: 3, 2
- Sulfur metabolism: 2, 4
- Nucleotide sugar metabolism: 2, 3
- tRNA Charging: 2, 1
- Stickland reaction: 2, 0
- Naphthalene degradation: 2, 2
- Unassigned: 2, 6
- Others: 2, 2
- Methane metabolism: 1, 1
- Tropane, piperidine and pyridine alkaloid biosynthesis: 1, 0
- Aminobenzoate degradation: 1, 1
- Nitrogen metabolism: 1, 0
- Miscellaneous: 1, 1
- Squalene and cholesterol synthesis: 1, 1
- Benzoate degradation: 1, 1
- Oxidative phosphorylation: 1, 1
- Plant polysaccharide degradation: 1, 1
- Biosynthesis of siderophore group nonribosomal peptides: 1, 1
- Selenoamino acid metabolism: 1, 2
- ROS detoxification: 1, 4

Biomass reaction biomass532: 0.0078094 acyl carrier protein + 0.092476 Peptidoglycan polymer (n subunits) + 0.50006 L-alanine + 0.0078094 S-Adenosyl-L-methionine + 0.28827 L-argininium(1+) + 0.23468 L-asparagine + 0.23468 L-aspartate(1-) + 40.1701 ATP + 0.0078094 calcium(2+) + 0.0078094 Chloride + 0.0078094 Coenzyme A + 0.0078094 Co2+ + 0.12988 CTP + 0.0078094 Cu2+ + 0.08898 L-cysteine + 1.0796 dCTP + 1.0796 dGTP + DNA replication + 0.0078094 Flavin adenine dinucleotide oxidized + 0.0078094 Fe2+ + 0.0078094 Fe3+ + 0.25601 L-glutamine + 0.25601 L-glutamate(1-) + 0.5958 Glycine + 0.2091 GTP + 34.7965 Water + 0.092623 L-histidine + 0.28255 L-isoleucine + 0.0078094 potassium + 0.43866 L-leucine + 0.33355 L-lysinium(1+) + 0.14934 L-methionine + 0.0078094 magnesium + 0.0078094 Mn2+ + 0.0078094 Nicotinamide adenine dinucleotide + 0.0078094 Nicotinamide adenine dinucleotide phosphate + 0.18056 L-phenylalanine + 0.21543 L-proline + Protein biosynthesis + 0.0078094 Pyridoxal 5-phosphate + 0.0078094 Riboflavin + RNA transcription + 0.2097 L-serine + 0.0078094 sulfate + 0.24665 L-threonine + 0.055157 L-tryptophan + 0.13425 L-tyrosine + 0.092476 Undecaprenyl diphosphate + 0.14027 UTP + 0.4116 L-valine + 0.0078094 Zinc => 0.092476 Peptidoglycan polymer (n-1 subunits) + 40 ADP + 0.0078094 apoprotein + Produced biomass + 1.0569 dATP + 1.0569 dTTP + 40 proton + 39.9922 hydrogenphosphate + 0.60401 Diphosphate